Cardiolipin Biosynthesis CL(16:1(9Z)/20:2(11Z,14Z)/20:4(5Z,8Z,11Z,14Z)/20:4(5Z,8Z,11Z,14Z)) (SMP0210715)

Organism: Homo sapiens
Category: Metabolic

Description:
Cardiolipin (CL) is an important component of the inner mitochondrial membrane where it constitutes about 20% of the total lipid composition. It is essential for the optimal function of numerous enzymes that are involved in mitochondrial energy metabolism (Wikipedia). Cardiolipin biosynthesis occurs mainly in the mitochondria, but there also exists an alternative synthesis route for CDP-diacylglycerol that takes place in the endoplasmic reticulum. This second route may supplement this pathway. All membrane-localized enzymes are coloured dark green in the image. First, dihydroxyacetone phosphate (or glycerone phosphate) from glycolysis is used by the cytosolic enzyme glycerol-3-phosphate dehydrogenase [NAD(+)] to synthesize sn-glycerol 3-phosphate. Second, the mitochondrial outer membrane enzyme glycerol-3-phosphate acyltransferase esterifies an acyl-group to the sn-1 position of sn-glycerol 3-phosphate to form 1-acyl-sn-glycerol 3-phosphate (lysophosphatidic acid or LPA). Third, the enzyme 1-acyl-sn-glycerol-3-phosphate acyltransferase converts LPA into phosphatidic acid (PA or 1,2-diacyl-sn-glycerol 3-phosphate) by esterifying an acyl-group to the sn-2 position of the glycerol backbone. PA is then transferred to the inner mitochondrial membrane to continue cardiolipin synthesis. Fourth, magnesium-dependent phosphatidate cytidylyltransferase catalyzes the conversion of PA into CDP-diacylglycerol. Fifth, CDP-diacylglycerol--glycerol-3-phosphate 3-phosphatidyltransferase synthesizes phosphatidylglycerophosphate (PGP). Sixth, phosphatidylglycerophosphatase and protein-tyrosine phosphatase dephosphorylates PGP to form phosphatidylglycerol (PG). Last, cardiolipin synthase catalyzes the synthesis of cardiolipin by transferring a phosphatidyl group from a second CDP-diacylglycerol to PG. It requires a divalent metal cation cofactor.

Proteins:
Glycerol-3-phosphate dehydrogenase [NAD(+)], cytoplasmic (GPD1, P21695); 1-Acyl-sn-glycerol-3-phosphate acyltransferase epsilon (AGPAT5, Q9NUQ2); Phosphatidate cytidylyltransferase 2 (CDS2, O95674); CDP-diacylglycerol--glycerol-3-phosphate 3-phosphatidyltransferase, mitochondrial (PGS1, Q32NB8); Phosphatidylglycerophosphatase and protein-tyrosine phosphatase 1 (PTPMT1, Q8WUK0); Cardiolipin synthase (CRLS1, Q9UJA2); Glycerol-3-phosphate acyltransferase

Genes in the diagram:
GPAM

Metabolites:
CDP-DG(20:4(5Z,8Z,11Z,14Z)/20:4(5Z,8Z,11Z,14Z)); Coenzyme A; Cytidine monophosphate; Cytidine triphosphate; Dihydroxyacetone phosphate; Eicosadienoyl-CoA; Glycerol 3-phosphate; Hydrogen Ion; LysoPA(16:1(9Z)/0:0); NAD; NADH; PA(16:1(9Z)/20:2(11Z,14Z)); PG(16:0/16:0); Phosphate; Pyrophosphate; Water

Reactions among these elements:
1. Dihydroxyacetone phosphate + NADH => Glycerol 3-phosphate + NAD; enzyme: Glycerol-3-phosphate dehydrogenase [NAD(+)], cytoplasmic (GPD1)
2. LysoPA(16:1(9Z)/0:0) + Eicosadienoyl-CoA => Coenzyme A + PA(16:1(9Z)/20:2(11Z,14Z)); enzyme: 1-Acyl-sn-glycerol-3-phosphate acyltransferase epsilon

References:
PMID 16678169, PMID 21173190, PMID 22409430, PMID 16460752, PMID 24549054, PMID 7772607, PMID 14702039, PMID 17974005